Pathway: Metabolic pathways - Candidatus Parvibacillus calidus (part 3 of 3)
KEGG pathway pcau01100
Organism: Candidatus Parvibacillus calidus (Prokaryotes > Bacteria > Bacteroidota > Parvibacillus)
Projected from a reference pathway through KEGG orthologs, so not all of it need apply to this organism.
Only part of this genome's gene assignments is listed here.

Further reactions
- Glycine <=> L-2-Amino-3-oxobutanoic acid. Acetyl-CoA + Glycine <=> CoA + L-2-Amino-3-oxobutanoic acid (R00371, EC 2.3.1.29). Catalysed by glycine C-acetyltransferase: kbl (HWD63_09690).
- Acetate <=> Acetyl adenylate. ATP + Acetate <=> Diphosphate + Acetyl adenylate (R00316, EC 6.2.1.1). Catalysed by acetyl-CoA synthetase: acs.
- Acetyl adenylate <=> Acetyl-CoA. Acetyl adenylate + CoA <=> AMP + Acetyl-CoA (R00236, EC 6.2.1.1). Catalysed by acetyl-CoA synthetase: acs.
- Pyruvate <=> Acetyl-CoA. Pyruvate + CoA + NAD+ <=> Acetyl-CoA + CO2 + NADH + H+ (R00209, EC 1.2.1.104). Catalysed by pyruvate dehydrogenase E1 component subunit alpha: pdhA (HWD63_05075); dihydrolipoyl dehydrogenase: lpdA.
- Pyruvate <=> L-Cysteine. L-Cysteine + H2O <=> Hydrogen sulfide + Pyruvate + Ammonia (R00782, EC 4.4.1.13). Catalysed by cysteine-S-conjugate beta-lyase: HWD63_00490.
- L-Cystine <=> Thiocysteine. L-Cystine + H2O <=> Pyruvate + Ammonia + Thiocysteine (R02408, EC 4.4.1.13). Catalysed by cysteine-S-conjugate beta-lyase: HWD63_00490.
- Phosphoenolpyruvate <=> Pyruvate. Nucleoside triphosphate + Pyruvate <=> NDP + Phosphoenolpyruvate (R02320, EC 2.7.1.40). Catalysed by pyruvate kinase: pyk.
- Oxaloacetate <=> L-Aspartate. L-Aspartate + H2O + Oxygen <=> Oxaloacetate + Ammonia + Hydrogen peroxide (R00357, EC 1.4.3.16). Catalysed by L-aspartate oxidase: nadB.
- 2-Oxoglutarate <=> Succinyl-CoA. 2-Oxoglutarate + CoA + NAD+ <=> Succinyl-CoA + CO2 + NADH + H+ (R08549, EC 1.2.1.105). Catalysed by dihydrolipoyl dehydrogenase: lpdA.
- 2-Phenylacetamide <=> Phenylacetic acid. 2-Phenylacetamide + H2O <=> Phenylacetic acid + Ammonia (R02540, EC 3.5.1.4). Catalysed by amidase: HWD63_14505.
- Mandelonitrile <=> Prunasin. Prunasin + H2O <=> Mandelonitrile + D-Glucose (R02558, EC 3.2.1.21). Catalysed by beta-glucosidase: bglX (HWD63_01460).
- Prunasin <=> Amygdalin. Prunasin + D-Glucose <=> Amygdalin + H2O (R02985, EC 3.2.1.21). Catalysed by beta-glucosidase: bglX.
- Quercetin <=> Isoquercitrin. Isoquercitrin + H2O <=> Quercetin + beta-D-Glucose (R13065, EC 3.2.1.21). Catalysed by beta-glucosidase: bglX.
- Itaconate <=> Itaconyl-CoA. ATP + Itaconate + CoA <=> ADP + Orthophosphate + Itaconyl-CoA (R02404, EC 6.2.1.5). Catalysed by succinyl-CoA synthetase alpha subunit: sucD; succinyl-CoA synthetase beta subunit: sucC.
- GDP <=> GTP. GTP + Pyruvate <=> GDP + Phosphoenolpyruvate (R00430, EC 2.7.1.40). Catalysed by pyruvate kinase: pyk.
- Guanine <=> GMP. GMP + Diphosphate <=> Guanine + 5-Phospho-alpha-D-ribose 1-diphosphate (R01229, EC 2.4.2.8). Catalysed by hypoxanthine phosphoribosyltransferase: hpt (HWD63_08995).
- Xanthine <=> Xanthosine 5'-phosphate. Xanthosine 5'-phosphate + Diphosphate <=> Xanthine + 5-Phospho-alpha-D-ribose 1-diphosphate (R02142, EC 2.4.2.8). Catalysed by hypoxanthine phosphoribosyltransferase: hpt.
- Xanthosine 5'-phosphate <=> Xanthosine. Xanthosine 5'-phosphate + H2O <=> Xanthosine + Orthophosphate (R02719, EC 3.1.3.5). Catalysed by 5'/3'-nucleotidase: surE.
- Xanthosine <=> Xanthine. Xanthosine + Orthophosphate <=> Xanthine + alpha-D-Ribose 1-phosphate (R02297, EC 2.4.2.1). Catalysed by purine-nucleoside phosphorylase: HWD63_06895.
- dGTP <=> dGMP. dGTP + H2O <=> dGMP + Diphosphate (R01855, EC 3.6.1.-). Catalysed by XTP/dITP diphosphohydrolase: rdgB (HWD63_07165).
- Deoxyguanosine <=> dGMP. dGMP + H2O <=> Deoxyguanosine + Orthophosphate (R01968, EC 3.1.3.5). Catalysed by 5'/3'-nucleotidase: surE.
- Deoxyguanosine <=> Guanine. Deoxyguanosine + Orthophosphate <=> Guanine + 2-Deoxy-D-ribose 1-phosphate (R01969, EC 2.4.2.1). Catalysed by purine-nucleoside phosphorylase: HWD63_06895.
- Tetrahydrofolate <=> Folinic acid. Folinic acid + L-Glutamate <=> Tetrahydrofolate + N-Formyl-L-glutamate (R03189, EC 2.1.2.5). Catalysed by glutamate formiminotransferase / 5-formyltetrahydrofolate cyclo-ligase: ftcD.
- Folinic acid <=> 5,10-Methenyltetrahydrofolate. ATP + Folinic acid + H+ <=> ADP + Orthophosphate + 5,10-Methenyltetrahydrofolate (R02301, EC 6.3.3.2). Catalysed by glutamate formiminotransferase / 5-formyltetrahydrofolate cyclo-ligase: ftcD.
- Tetrahydrofolate <=> 10-Formyltetrahydrofolate. L-Methionyl-tRNA + 10-Formyltetrahydrofolate <=> Tetrahydrofolate + N-Formylmethionyl-tRNA (R03940, EC 2.1.2.9). Catalysed by methionyl-tRNA formyltransferase: HWD63_05735.
- Adenosine <=> Adenine. Adenosine + Orthophosphate <=> Adenine + alpha-D-Ribose 1-phosphate (R01561, EC 2.4.2.1). Catalysed by purine-nucleoside phosphorylase: HWD63_06895.
- dATP <=> dADP. dATP + Pyruvate <=> dADP + Phosphoenolpyruvate (R01138, EC 2.7.1.40). Catalysed by pyruvate kinase: pyk.
- dAMP <=> Deoxyadenosine. dAMP + H2O <=> Deoxyadenosine + Orthophosphate (R02088, EC 3.1.3.5). Catalysed by 5'/3'-nucleotidase: surE.
- Deoxyadenosine <=> Adenine. Deoxyadenosine + Orthophosphate <=> Adenine + 2-Deoxy-D-ribose 1-phosphate (R02557, EC 2.4.2.1). Catalysed by purine-nucleoside phosphorylase: HWD63_06895.
- dAMP <=> Deoxyadenosine. ATP + Deoxyadenosine <=> ADP + dAMP (R02089, EC 2.7.1.76). Catalysed by deoxyadenosine/deoxycytidine kinase: HWD63_09885.
- Hypoxanthine <=> Adenine. Adenine + H2O <=> Hypoxanthine + Ammonia (R01244, EC 3.5.4.2). Catalysed by adenine deaminase: ade (HWD63_10310).
- Hypoxanthine <=> Deoxyinosine. Deoxyinosine + Orthophosphate <=> Hypoxanthine + 2-Deoxy-D-ribose 1-phosphate (R02748, EC 2.4.2.1). Catalysed by purine-nucleoside phosphorylase: HWD63_06895.
- IMP <=> Hypoxanthine. IMP + Diphosphate <=> Hypoxanthine + 5-Phospho-alpha-D-ribose 1-diphosphate (R01132, EC 2.4.2.8). Catalysed by hypoxanthine phosphoribosyltransferase: hpt.
- Dimethylallyl diphosphate <=> tRNA containing 6-isopentenyladenosine. Dimethylallyl diphosphate + tRNA adenine <=> Diphosphate + tRNA containing 6-isopentenyladenosine (R01122, EC 2.5.1.75). Catalysed by tRNA dimethylallyltransferase: miaA (HWD63_09625).
- 3-Methyl-2-oxobutanoic acid <=> [Dihydrolipoyllysine-residue (2-methylpropanoyl)transferase] S-(2-methylpropanoyl)dihydrolipoyllysine. 3-Methyl-2-oxobutanoic acid + Enzyme N6-(lipoyl)lysine <=> [Dihydrolipoyllysine-residue (2-methylpropanoyl)transferase] S-(2-methylpropanoyl)dihydrolipoyllysine + CO2 (R01701, EC 1.2.4.4). Catalysed by 2-oxoisovalerate dehydrogenase E1 component: HWD63_13015.
- 2-Oxobutanoate <=> 2-(alpha-Hydroxypropyl)thiamine diphosphate. 2-Oxobutanoate + Thiamin diphosphate <=> 2-(alpha-Hydroxypropyl)thiamine diphosphate + CO2 (R10996, EC 1.2.4.4). Catalysed by 2-oxoisovalerate dehydrogenase E1 component: HWD63_13015.
- 2-(alpha-Hydroxypropyl)thiamine diphosphate <=> Enzyme N6-(S-propyldihydrolipoyl)lysine. 2-(alpha-Hydroxypropyl)thiamine diphosphate + Enzyme N6-(lipoyl)lysine <=> Enzyme N6-(S-propyldihydrolipoyl)lysine + Thiamin diphosphate (R10997, EC 1.2.4.4). Catalysed by 2-oxoisovalerate dehydrogenase E1 component: HWD63_13015.
- (S)-3-Methyl-2-oxopentanoic acid <=> [Dihydrolipoyllysine-residue (2-methylpropanoyl)transferase] S-(2-methylbutanoyl)dihydrolipoyllysine. (S)-3-Methyl-2-oxopentanoic acid + Enzyme N6-(lipoyl)lysine <=> [Dihydrolipoyllysine-residue (2-methylpropanoyl)transferase] S-(2-methylbutanoyl)dihydrolipoyllysine + CO2 (R04225, EC 1.2.4.4). Catalysed by 2-oxoisovalerate dehydrogenase E1 component: HWD63_13015.
- D-Fructose 1-phosphate <=> Glycerone phosphate. D-Fructose 1-phosphate <=> Glycerone phosphate + D-Glyceraldehyde (R02568, EC 4.1.2.13). Catalysed by fructose-bisphosphate aldolase, class II: fbaA.
- beta-D-Glucose <=> beta-D-Glucose 6-phosphate. ATP + beta-D-Glucose <=> ADP + beta-D-Glucose 6-phosphate (R01600, EC 2.7.1.2). Catalysed by glucokinase: HWD63_12095.
- CTP <=> CMP. CTP + H2O <=> CMP + Diphosphate (R00515, EC 3.6.1.-). Catalysed by nucleoside triphosphate pyrophosphatase: maf (HWD63_06310).
- CMP <=> Cytidine. CMP + H2O <=> Cytidine + Orthophosphate (R00511, EC 3.1.3.5). Catalysed by 5'/3'-nucleotidase: surE.
- dCTP <=> dUTP. dCTP + H2O <=> dUTP + Ammonia (R02325, EC 3.5.4.13). Catalysed by dCTP deaminase: HWD63_07580.
- dUDP <=> dUMP. ATP + dUMP <=> ADP + dUDP (R02098, EC 2.7.4.9). Catalysed by dTMP kinase: tmk.
- Heme <=> Heme O. Heme + H2O + trans,trans-Farnesyl diphosphate <=> Heme O + Diphosphate (R07411, EC 2.5.1.141). Catalysed by heme o synthase: cyoE (HWD63_09800).
- Hydroxyproline <=> L-1-Pyrroline-3-hydroxy-5-carboxylate. Hydroxyproline + NAD+ <=> L-1-Pyrroline-3-hydroxy-5-carboxylate + NADH + H+ (R03291, EC 1.5.1.2). Catalysed by pyrroline-5-carboxylate reductase: proC.
- Hydroxyproline <=> L-1-Pyrroline-3-hydroxy-5-carboxylate. Hydroxyproline + NADP+ <=> L-1-Pyrroline-3-hydroxy-5-carboxylate + NADPH + H+ (R03293, EC 1.5.1.2). Catalysed by pyrroline-5-carboxylate reductase: proC.
- UMP <=> UTP. UTP + H2O <=> UMP + Diphosphate (R00662, EC 3.6.1.-). Catalysed by nucleoside triphosphate pyrophosphatase: maf.
- UMP <=> Uridine. UMP + H2O <=> Uridine + Orthophosphate (R00963, EC 3.1.3.5). Catalysed by 5'/3'-nucleotidase: surE.
- UMP <=> Uracil. UMP + Diphosphate <=> Uracil + 5-Phospho-alpha-D-ribose 1-diphosphate (R00966, EC 2.4.2.9). Catalysed by uracil phosphoribosyltransferase: upp (HWD63_10215).
- Thiamin diphosphate <=> Thiamin monophosphate. Thiamin diphosphate + H2O <=> Thiamin monophosphate + Orthophosphate (R00615, EC 3.6.1.-). Catalysed by ribosome biogenesis GTPase / thiamine phosphate phosphatase: rsgA.
- Cellobiose <=> D-Glucose. Cellobiose + H2O <=> 2 D-Glucose (R00306, EC 3.2.1.21). Catalysed by beta-glucosidase: bglX.
- Cellodextrin <=> Cellobiose. Cellodextrin + (n-2) H2O <=> (n-2) D-Glucose + Cellobiose (R02887, EC 3.2.1.21). Catalysed by beta-glucosidase: bglX.
- beta-D-Glucoside <=> D-Glucose. beta-D-Glucoside + H2O <=> D-Glucose + ROH (R03527, EC 3.2.1.21). Catalysed by beta-glucosidase: bglX.
- (Indol-3-yl)acetamide <=> Indole-3-acetate. (Indol-3-yl)acetamide + H2O <=> Indole-3-acetate + Ammonia (R03096, EC 3.5.1.4). Catalysed by amidase: HWD63_14505.
- Nicotinate D-ribonucleotide <=> Nicotinate D-ribonucleoside. Nicotinate D-ribonucleotide + H2O <=> Nicotinate D-ribonucleoside + Orthophosphate (R03346, EC 3.1.3.5). Catalysed by 5'/3'-nucleotidase: surE.
- Nicotinate D-ribonucleoside <=> Nicotinate. Nicotinate D-ribonucleoside + Orthophosphate <=> Nicotinate + alpha-D-Ribose 1-phosphate + H+ (R02295, EC 2.4.2.1). Catalysed by purine-nucleoside phosphorylase: HWD63_06895.
- NAD+ <=> NADP+. NADPH + NAD+ + H+ <=> NADP+ + NADH + H+ (R13176, EC 7.1.1.1). Catalysed by proton-translocating NAD(P)+ transhydrogenase subunit beta: HWD63_11825.
- dGDP <=> dGTP. dGTP + Pyruvate <=> dGDP + Phosphoenolpyruvate (R01858, EC 2.7.1.40). Catalysed by pyruvate kinase: pyk.
- dGDP <=> dGMP. ATP + dGMP <=> ADP + dGDP (R02090, EC 2.7.4.8). Catalysed by guanylate kinase: gmk.
- Links Enzyme N6-(lipoyl)lysine + 4-Methyl-2-oxopentanoate and [Dihydrolipoyllysine-residue (2-methylpropanoyl)transferase] S-(3-methylbutanoyl)dihydrolipoyllysine. 4-Methyl-2-oxopentanoate + Enzyme N6-(lipoyl)lysine <=> [Dihydrolipoyllysine-residue (2-methylpropanoyl)transferase] S-(3-methylbutanoyl)dihydrolipoyllysine + CO2 (R01702, EC 1.2.4.4). Catalysed by 2-oxoisovalerate dehydrogenase E1 component: HWD63_13015.
- Formate <=> CO2. Formate + NAD+ <=> H+ + CO2 + NADH (R00519, EC 1.17.1.9). Catalysed by formate dehydrogenase major subunit: fdhF (HWD63_00040), fdhF (HWD63_12460); formate dehydrogenase iron-sulfur subunit: HWD63_12465.
- 4-Guanidinobutanamide <=> 4-Guanidinobutanoate. 4-Guanidinobutanamide + H2O <=> 4-Guanidinobutanoate + Ammonia (R03180, EC 3.5.1.4). Catalysed by amidase: HWD63_14505.
- Pyridoxal phosphate <=> Pyridoxamine phosphate. Pyridoxamine phosphate + H2O + Oxygen <=> Pyridoxal phosphate + Ammonia + Hydrogen peroxide (R00277, EC 1.4.3.5). Catalysed by pyridoxamine 5'-phosphate oxidase: pdxH.
- dTTP <=> dTMP. dTTP + H2O <=> dTMP + Diphosphate (R11323, EC 3.6.1.-). Catalysed by nucleoside triphosphate pyrophosphatase: maf.
- Thymidine <=> dTMP. dTMP + H2O <=> Thymidine + Orthophosphate (R01569, EC 3.1.3.5). Catalysed by 5'/3'-nucleotidase: surE.
- 3-Oxopimeloyl-CoA <=> Glutaryl-CoA. 3-Oxopimeloyl-CoA + CoA <=> Glutaryl-CoA + Acetyl-CoA (R05586, EC 2.3.1.16). Catalysed by acetyl-CoA acyltransferase: HWD63_10950.
- Biotin <=> Biotinyl-5'-AMP. ATP + Biotin <=> Diphosphate + Biotinyl-5'-AMP (R01074, EC 6.3.4.15). Catalysed by BirA family transcriptional regulator, biotin operon repressor / biotin---[acetyl-CoA-carboxylase] ligase: HWD63_06250.
- Biotinyl-5'-AMP <=> Holo-[carboxylase]. Biotinyl-5'-AMP + Apo-[carboxylase] <=> AMP + Holo-[carboxylase] (R05145, EC 6.3.4.15). Catalysed by BirA family transcriptional regulator, biotin operon repressor / biotin---[acetyl-CoA-carboxylase] ligase: HWD63_06250.
- Naringenin <=> Naringenin 7-O-beta-D-glucoside. Naringenin 7-O-beta-D-glucoside + H2O <=> Naringenin + beta-D-Glucose (R13081, EC 3.2.1.21). Catalysed by beta-glucosidase: bglX.
- (S)-4-Hydroxymandelonitrile <=> Dhurrin. Dhurrin + H2O <=> (S)-4-Hydroxymandelonitrile + beta-D-Glucose (R10035, EC 3.2.1.21). Catalysed by beta-glucosidase: bglX.
- N-Acylsphingosine <=> Glucosylceramide. Glucosylceramide + H2O <=> D-Glucose + N-Acylsphingosine (R01498, EC 3.2.1.45). Catalysed by glucosylceramidase: HWD63_15320.
- Propanoate <=> Propanoyl-CoA. ATP + Propanoate + CoA <=> AMP + Diphosphate + Propanoyl-CoA (R00925, EC 6.2.1.1). Catalysed by acetyl-CoA synthetase: acs.
- D-Tagatose 6-phosphate <=> D-Tagatose 1,6-bisphosphate. D-Tagatose 6-phosphate + ATP <=> D-Tagatose 1,6-bisphosphate + ADP (R03236, EC 2.7.1.11). Catalysed by 6-phosphofructokinase 1: pfkA.
- D-Tagatose 6-phosphate <=> D-Tagatose 1,6-bisphosphate. CTP + D-Tagatose 6-phosphate <=> CDP + D-Tagatose 1,6-bisphosphate (R03237, EC 2.7.1.11). Catalysed by 6-phosphofructokinase 1: pfkA.
- D-Tagatose 6-phosphate <=> D-Tagatose 1,6-bisphosphate. UTP + D-Tagatose 6-phosphate <=> UDP + D-Tagatose 1,6-bisphosphate (R03238, EC 2.7.1.11). Catalysed by 6-phosphofructokinase 1: pfkA.
- D-Tagatose 6-phosphate <=> D-Tagatose 1,6-bisphosphate. ITP + D-Tagatose 6-phosphate <=> IDP + D-Tagatose 1,6-bisphosphate (R03239, EC 2.7.1.11). Catalysed by 6-phosphofructokinase 1: pfkA.
- N1-[(S)-3-amino-3-carboxypropyl]agmatine <=> N1-(3-Aminopropyl)agmatine. N1-[(S)-3-amino-3-carboxypropyl]agmatine <=> N1-(3-Aminopropyl)agmatine + CO2 (R13284, EC 4.1.1.127). Catalysed by carboxyaminopropylagmatine decarboxylase: nspC (HWD63_09705).
- 3,4-Dihydroxymandelaldehyde <=> 3,4-Dihydroxyphenylethyleneglycol. 3,4-Dihydroxyphenylethyleneglycol + NAD+ <=> 3,4-Dihydroxymandelaldehyde + NADH + H+ (R04880, EC 1.1.1.1). Catalysed by alcohol dehydrogenase, propanol-preferring: HWD63_00310.
- L-Glutamate 5-semialdehyde <=> L-Glutamate. L-Glutamate 5-semialdehyde + NAD+ + H2O <=> L-Glutamate + NADH + H+ (R00245, EC 1.2.1.88). Catalysed by 1-pyrroline-5-carboxylate dehydrogenase: pruA.
- Raffinose <=> Sucrose. Raffinose + H2O <=> D-Galactose + Sucrose (R01103, EC 3.2.1.22). Catalysed by alpha-galactosidase: HWD63_10495.
- Melibiose <=> D-Glucose. Melibiose + H2O <=> D-Galactose + D-Glucose (R01101, EC 3.2.1.22). Catalysed by alpha-galactosidase: HWD63_10495.
- D-Gal alpha 1->6D-Gal alpha 1->6D-Glucose <=> D-Galactose. D-Gal alpha 1->6D-Gal alpha 1->6D-Glucose + H2O <=> D-Galactose + Melibiose (R05549, EC 3.2.1.22). Catalysed by alpha-galactosidase: HWD63_10495.
- Raffinose <=> Stachyose. Stachyose + H2O <=> Raffinose + D-Galactose (R03634, EC 3.2.1.22). Catalysed by alpha-galactosidase: HWD63_10495.
- Lactosylceramide <=> Globotriaosylceramide. H2O + Globotriaosylceramide <=> D-Galactose + Lactosylceramide (R05961, EC 3.2.1.22). Catalysed by alpha-galactosidase: HWD63_10495.
- Cardiolipin <=> Phosphatidylglycerol. 2 Phosphatidylglycerol <=> Cardiolipin + Glycerol (R07390, EC 2.7.8.-). Catalysed by cardiolipin synthase A/B: cls (HWD63_14035).
- D-Glucose 6-phosphate <=> D-Glucose. ATP + D-Glucose <=> ADP + D-Glucose 6-phosphate (R00299, EC 2.7.1.2). Catalysed by glucokinase: HWD63_12095.
- Glutathione <=> Cys-Gly. Glutathione + H2O <=> Cys-Gly + L-Glutamate (R00494, EC 3.4.19.13). Catalysed by gamma-glutamyltranspeptidase / glutathione hydrolase: ggt (HWD63_02120).
- Glutathione <=> (5-L-Glutamyl)-L-amino acid. Glutathione + L-Amino acid <=> Cys-Gly + (5-L-Glutamyl)-L-amino acid (R01262, EC 2.3.2.2). Catalysed by gamma-glutamyltranspeptidase / glutathione hydrolase: ggt.
- R-S-Glutathione <=> R-S-Cysteinylglycine. R-S-Glutathione + H2O <=> R-S-Cysteinylglycine + L-Glutamate (R03916, EC 2.3.2.2). Catalysed by gamma-glutamyltranspeptidase / glutathione hydrolase: ggt.
- Glutathione disulfide <=> Glutathione. Hydrogen peroxide + 2 Glutathione <=> Glutathione disulfide + 2 H2O (R00274, EC 1.11.1.9). Catalysed by glutathione peroxidase: HWD63_02105.
- L-Asparagine <=> L-Aspartate. ATP + L-Aspartate + L-Glutamine + H2O <=> AMP + Diphosphate + L-Asparagine + L-Glutamate (R00578, EC 6.3.5.4). Catalysed by asparagine synthase (glutamine-hydrolysing): asnB (HWD63_02785), asnB (HWD63_02830), asnB (HWD63_13365).
- ITP <=> IMP. ITP + H2O <=> IMP + Diphosphate (R00720, EC 3.6.1.66). Catalysed by XTP/dITP diphosphohydrolase: rdgB.
- Ethanol <=> Acetaldehyde. Ethanol + NADP+ <=> Acetaldehyde + NADPH + H+ (R00746, EC 1.1.1.2). Catalysed by alcohol dehydrogenase (NADP+): HWD63_03910.
- Ethanol <=> Acetaldehyde. Ethanol + NAD+ <=> Acetaldehyde + NADH + H+ (R00754, EC 1.1.1.1). Catalysed by alcohol dehydrogenase, propanol-preferring: HWD63_00310.
- Deoxycytidine <=> dCMP. dCMP + H2O <=> Deoxycytidine + Orthophosphate (R01664, EC 3.1.3.5). Catalysed by 5'/3'-nucleotidase: surE.
- Deoxycytidine <=> dCMP. ATP + Deoxycytidine <=> ADP + dCMP (R01666, EC 2.7.1.74). Catalysed by deoxyadenosine/deoxycytidine kinase: HWD63_09885.
- Pyridoxal <=> Pyridoxamine. Pyridoxamine + H2O + Oxygen <=> Pyridoxal + Ammonia + Hydrogen peroxide (R01710, EC 1.4.3.5). Catalysed by pyridoxamine 5'-phosphate oxidase: pdxH.
- Pyridoxal <=> Pyridoxine. Pyridoxine + Oxygen <=> Pyridoxal + Hydrogen peroxide (R01711, EC 1.4.3.5). Catalysed by pyridoxamine 5'-phosphate oxidase: pdxH.
- Nicotinamide-beta-riboside <=> Nicotinamide. Nicotinamide-beta-riboside + Orthophosphate <=> Nicotinamide + alpha-D-Ribose 1-phosphate (R02294, EC 2.4.2.1). Catalysed by purine-nucleoside phosphorylase: HWD63_06895.
- Nicotinamide-beta-riboside <=> Nicotinamide D-ribonucleotide. Nicotinamide D-ribonucleotide + H2O <=> Nicotinamide-beta-riboside + Orthophosphate (R02323, EC 3.1.3.5). Catalysed by 5'/3'-nucleotidase: surE.
- Nicotinamide D-ribonucleotide <=> NAD+. ATP + Nicotinamide D-ribonucleotide <=> Diphosphate + NAD+ (R00137, EC 2.7.7.18). Catalysed by nicotinate-nucleotide adenylyltransferase: HWD63_12105.
- Deoxyuridine <=> dUMP. dUMP + H2O <=> Deoxyuridine + Orthophosphate (R02102, EC 3.1.3.5). Catalysed by 5'/3'-nucleotidase: surE.
- Deoxyuridine <=> Uracil. Deoxyuridine + Orthophosphate <=> Uracil + 2-Deoxy-D-ribose 1-phosphate (R02484, EC 2.4.2.1). Catalysed by purine-nucleoside phosphorylase: HWD63_06895.
- 2-Deoxy-D-ribose 5-phosphate <=> D-Glyceraldehyde 3-phosphate. 2-Deoxy-D-ribose 5-phosphate <=> D-Glyceraldehyde 3-phosphate + Acetaldehyde (R01066, EC 4.1.2.4). Catalysed by deoxyribose-phosphate aldolase: deoC (HWD63_03300).
- UDP-N-acetylmuramoyl-L-alanine <=> UDP-N-acetylmuramoyl-L-alanyl-D-glutamate. ATP + UDP-N-acetylmuramoyl-L-alanine + D-Glutamate <=> ADP + Orthophosphate + UDP-N-acetylmuramoyl-L-alanyl-D-glutamate (R02783, EC 6.3.2.9). Catalysed by UDP-N-acetylmuramoylalanine--D-glutamate ligase: murD (HWD63_05250).
- XTP <=> Xanthosine 5'-phosphate. XTP + H2O <=> Xanthosine 5'-phosphate + Diphosphate (R02720, EC 3.6.1.66). Catalysed by XTP/dITP diphosphohydrolase: rdgB.
- Leukotriene B4 <=> Leukotriene A4. Leukotriene A4 + H2O <=> Leukotriene B4 (R03057, EC 3.3.2.6). Catalysed by leukotriene-A4 hydrolase: HWD63_08945.
- 3'-AMP <=> Adenosine. 3'-AMP + H2O <=> Adenosine + Orthophosphate (R01562, EC 3.1.3.6). Catalysed by 5'/3'-nucleotidase: surE.
- 3'-UMP <=> Uridine. 3'-UMP + H2O <=> Uridine + Orthophosphate (R01877, EC 3.1.3.6). Catalysed by 5'/3'-nucleotidase: surE.
- Carbamate <=> Carbamoyl phosphate. ATP + Carbamate <=> ADP + Carbamoyl phosphate (R01395, EC 6.3.5.5). Catalysed by carbamoyl-phosphate synthase large subunit: carB; carbamoyl-phosphate synthase small subunit: carA.
- 3'-CMP <=> Cytidine. 3'-CMP + H2O <=> Cytidine + Orthophosphate (R02370, EC 3.1.3.6). Catalysed by 5'/3'-nucleotidase: surE.
- alpha-D-Galactosyl-(1->4)-beta-D-galactosyl-(1->4)-beta-D-glucosyl-(1<->1)-ceramide <=> Lactosylceramide. alpha-D-Galactosyl-(1->4)-beta-D-galactosyl-(1->4)-beta-D-glucosyl-(1<->1)-ceramide + H2O <=> D-Galactose + Lactosylceramide (R03618, EC 3.2.1.22). Catalysed by alpha-galactosidase: HWD63_10495.
- L-Selenocystathionine <=> Selenohomocysteine. L-Selenocystathionine + H2O <=> Selenohomocysteine + Ammonia + Pyruvate (R04941, EC 4.4.1.13). Catalysed by cysteine-S-conjugate beta-lyase: HWD63_00490.
- Selenohomocysteine <=> L-Selenomethionine. Selenohomocysteine + 5-Methyltetrahydropteroyltri-L-glutamate <=> L-Selenomethionine + Tetrahydropteroyltri-L-glutamate (R09365, EC 2.1.1.13). Catalysed by 5-methyltetrahydrofolate--homocysteine methyltransferase: metH.
- L-Selenomethionine <=> Selenomethionyl-tRNA(Met). ATP + L-Selenomethionine + tRNA(Met) <=> AMP + Diphosphate + Selenomethionyl-tRNA(Met) (R04773, EC 6.1.1.10). Catalysed by methionyl-tRNA synthetase: metG (HWD63_10520).
- Guanosine 3'-phosphate <=> Guanosine. Guanosine 3'-phosphate + H2O <=> Guanosine + Orthophosphate (R02148, EC 3.1.3.6). Catalysed by 5'/3'-nucleotidase: surE.
- trans-3-Chloroallyl aldehyde <=> trans-3-Chloro-2-propene-1-ol. trans-3-Chloro-2-propene-1-ol + NAD+ <=> trans-3-Chloroallyl aldehyde + NADH + H+ (R05233, EC 1.1.1.1). Catalysed by alcohol dehydrogenase, propanol-preferring: HWD63_00310.
- cis-3-Chloroallyl aldehyde <=> cis-3-Chloro-2-propene-1-ol. cis-3-Chloro-2-propene-1-ol + NAD+ <=> cis-3-Chloroallyl aldehyde + NADH + H+ (R05234, EC 1.1.1.1). Catalysed by alcohol dehydrogenase, propanol-preferring: HWD63_00310.
- Linamarin <=> Acetone cyanohydrin. Linamarin + H2O <=> Acetone cyanohydrin + beta-D-Glucose (R10040, EC 3.2.1.21). Catalysed by beta-glucosidase: bglX.
- Daidzin <=> Daidzein. Daidzin + H2O <=> Daidzein + beta-D-Glucose (R13051, EC 3.2.1.21). Catalysed by beta-glucosidase: bglX.
- Acyl-[acyl-carrier protein] + Malonyl-[acyl-carrier protein] <=> 3-Oxoacyl-[acyl-carrier protein] + CO2 + Acyl-carrier protein (R02768, EC 2.3.1.179). Catalysed by 3-oxoacyl-[acyl-carrier-protein] synthase II: fabF.

Other genes on the map
- HWD63_07285: c-type cytochrome [K00406]
- atpB (HWD63_15650): F-type H+-transporting ATPase subunit a [K02108]
- atpE (HWD63_15645): F-type H+-transporting ATPase subunit c [K02110]
- atpH (HWD63_15635): F-type H+-transporting ATPase subunit delta [K02113]
- atpC (HWD63_15675): F-type H+-transporting ATPase subunit epsilon [K02114]
- atpG (HWD63_15625): F-type H+-transporting ATPase subunit gamma [K02115]
- HWD63_09790: cytochrome c oxidase subunit 3 [K02276; EC 7.1.1.9]
- mtgA (HWD63_12435): peptidoglycan glycosyltransferase [K03814; EC 2.4.99.28]
- HWD63_07515: transglycosylase domain-containing protein [K05366; EC 2.4.99.28, 3.4.16.4]
- pbpC (HWD63_12210): penicillin-binding protein 1C [K05367; EC 2.4.99.28]

Modules complete in this genome
- Lysine biosynthesis, DAP aminotransferase pathway, aspartate => lysine (M00527)
- De novo purine biosynthesis, PRPP + glutamine => IMP (M00048)
- Adenine ribonucleotide biosynthesis, IMP => ADP,ATP (M00049)
- CMP-KDO biosynthesis, ribulose-5P => CMP-KDO (M00063)
- Histidine degradation, histidine => N-formiminoglutamate => glutamate (M00045)
- Citrate cycle, first carbon oxidation, oxaloacetate => 2-oxoglutarate (M00010)
- Glycolysis, core module involving three-carbon compounds (M00002)
- Pentose phosphate pathway, oxidative phase, glucose-6P => ribulose-5P (M00006)
- Pentose phosphate pathway, non-oxidative phase, fructose-6P => ribose-5P (M00007)
- Cytochrome c oxidase, prokaryotes (M00155)
- Glycine cleavage system (M00621)
- F-type ATPase, prokaryotes and chloroplasts (M00157)
- Fatty acid biosynthesis, elongation (M00083)
- dTDP-L-Rha biosynthesis, Glc-1P => dTDP-L-Rha (M00793)
- Proline metabolism (M00972)
